Cardiolipin Biosynthesis CL(18:2(9Z,12Z)/18:0/22:5(4Z,7Z,10Z,13Z,16Z)/22:5(4Z,7Z,10Z,13Z,16Z)) (SMP0094797, PW095818)

Organism: Rattus norvegicus
Category: Metabolic

Summary:
Cardiolipin (CL) is an important component of the inner mitochondrial membrane where it constitutes about 20% of the total lipid composition. It is essential for the optimal function of numerous enzymes that are involved in mitochondrial energy metabolism (Wikipedia). Cardiolipin biosynthesis occurs mainly in the mitochondria, but there also exists an alternative synthesis route for CDP-diacylglycerol that takes place in the endoplasmic reticulum. This second route may supplement this pathway. All membrane-localized enzymes are coloured dark green in the image. First, dihydroxyacetone phosphate (or glycerone phosphate) from glycolysis is used by the cytosolic enzyme glycerol-3-phosphate dehydrogenase [NAD(+)] to synthesize sn-glycerol 3-phosphate. Second, the mitochondrial outer membrane enzyme glycerol-3-phosphate acyltransferase esterifies an acyl-group to the sn-1 position of sn-glycerol 3-phosphate to form 1-acyl-sn-glycerol 3-phosphate (lysophosphatidic acid or LPA). Third, the enzyme 1-acyl-sn-glycerol-3-phosphate acyltransferase converts LPA into phosphatidic acid (PA or 1,2-diacyl-sn-glycerol 3-phosphate) by esterifying an acyl-group to the sn-2 position of the glycerol backbone. PA is then transferred to the inner mitochondrial membrane to continue cardiolipin synthesis. Fourth, magnesium-dependent phosphatidate cytidylyltransferase catalyzes the conversion of PA into CDP-diacylglycerol. Fifth, CDP-diacylglycerol--glycerol-3-phosphate 3-phosphatidyltransferase synthesizes phosphatidylglycerophosphate (PGP). Sixth, phosphatidylglycerophosphatase and protein-tyrosine phosphatase dephosphorylates PGP to form phosphatidylglycerol (PG). Last, cardiolipin synthase catalyzes the synthesis of cardiolipin by transferring a phosphatidyl group from a second CDP-diacylglycerol to PG. It requires a divalent metal cation cofactor.

Steps:
1. NADH + Dihydroxyacetone phosphate + Hydrogen Ion => NAD + Glycerol 3-phosphate; enzyme: Glycerol-3-phosphate dehydrogenase [NAD(+)], cytoplasmic (Gpd1l)
2. Linoleoyl-CoA + Glycerol 3-phosphate => Coenzyme A + LPA(18:2(9Z,12Z)/0:0); enzyme: Glycerol-3-phosphate acyltransferase 2, mitochondrial (Gpat2)
3. Stearoyl-CoA + LPA(18:2(9Z,12Z)/0:0) => Coenzyme A + PA(18:2(9Z,12Z)/18:0); enzyme: 1-acylglycerol-3-phosphate O-acyltransferase 1
4. Transport: PA(18:2(9Z,12Z)/18:0) [Mitochondrial Outer Membrane] => PA(18:2(9Z,12Z)/18:0) [Mitochondrial Inner Membrane]
5. Cytidine triphosphate + PA(18:2(9Z,12Z)/18:0) => CDP-DG(18:2(9Z,12Z)/18:0) + Pyrophosphate; enzyme: Phosphatidate cytidylyltransferase (Cds2); EC 2.7.7.41
6. CDP-DG(18:2(9Z,12Z)/18:0) + Glycerol 3-phosphate => Cytidine monophosphate + PGP(18:2(9Z,12Z)/18:0); enzyme: CDP-diacylglycerol--glycerol-3-phosphate 3-phosphatidyltransferase (Pgs1); EC 2.7.8.5
7. Water + PGP(18:2(9Z,12Z)/18:0) => PG(18:2(9Z,12Z)/18:0) + Phosphate; enzyme: Phosphatidylglycerophosphatase and protein-tyrosine phosphatase 1 (Ptpmt1)
8. PG(18:2(9Z,12Z)/18:0) + CDP-DG(22:5(4Z,7Z,10Z,13Z,16Z)/22:5(4Z,7Z,10Z,13Z,16Z)) => Cytidine monophosphate + CL(18:2(9Z,12Z)/18:0/22:5(4Z,7Z,10Z,13Z,16Z)/22:5(4Z,7Z,10Z,13Z,16Z)); enzyme: Cardiolipin synthase (CMP-forming) (Crls1)

Linked pathways:
Glycolysis via Dihydroxyacetone phosphate

Proteins:
Phosphatidate cytidylyltransferase (Cds2, G3V8W2); Phosphatidylglycerophosphatase and protein-tyrosine phosphatase 1 (Ptpmt1, G3V7B6); CDP-diacylglycerol--glycerol-3-phosphate 3-phosphatidyltransferase (Pgs1, D4A5W8); Cardiolipin synthase (CMP-forming) (Crls1, Q5U2V5); Glycerol-3-phosphate dehydrogenase [NAD(+)] (Gpd1l, D3ZAP9); Glycerol-3-phosphate acyltransferase 2, mitochondrial (Gpat2, D3ZI76); 1-acylglycerol-3-phosphate O-acyltransferase 1

Metabolites:
CDP-DG(18:2(9Z,12Z)/18:0); CDP-DG(22:5(4Z,7Z,10Z,13Z,16Z)/22:5(4Z,7Z,10Z,13Z,16Z)); CL(18:2(9Z,12Z)/18:0/22:5(4Z,7Z,10Z,13Z,16Z)/22:5(4Z,7Z,10Z,13Z,16Z)); Coenzyme A; Cytidine monophosphate; Cytidine triphosphate; Dihydroxyacetone phosphate; Glycerol 3-phosphate; Hydrogen Ion; LPA(18:2(9Z,12Z)/0:0); Linoleoyl-CoA; NAD; NADH; PA(18:2(9Z,12Z)/18:0); PG(18:2(9Z,12Z)/18:0); PGP(18:2(9Z,12Z)/18:0); Phosphate; Pyrophosphate; Stearoyl-CoA; Water